# O-Antigen nucleotide sugar biosynthesis - Lactiplantibacillus plantarum ZJ316
KEGG pathway lpt00541
Organism: Lactiplantibacillus plantarum ZJ316 (Prokaryotes > Bacteria > Bacilli > Lactiplantibacillus)
The steps and any description are KEGG's general ones. This genome's genes are matched to them by orthology.
Class: Metabolism > Glycan biosynthesis and metabolism

Reactions
  UDP-N-acetyl-alpha-D-glucosamine => UDP-2-acetamido-4-dehydro-2,6-dideoxyglucose. UDP-N-acetyl-alpha-D-glucosamine <=> UDP-2-acetamido-4-dehydro-2,6-dideoxyglucose + H2O (R10266, EC 4.2.1.135). Catalysed by UDP-N-acetylglucosamine 4,6-dehydratase: cps9E (zj316_2p02).
  dTDP-glucose => dTDP-4-oxo-6-deoxy-D-glucose. dTDP-glucose <=> dTDP-4-oxo-6-deoxy-D-glucose + H2O (R06513, EC 4.2.1.46). Catalysed by dTDP-glucose 4,6-dehydratase: zj316_1216, zj316_1217.
  UDP-N-acetyl-alpha-D-glucosamine <=> UDP-N-acetyl-D-mannosamine (R00420, EC 5.1.3.14). Catalysed by UDP-N-acetylglucosamine 2-epimerase (non-hydrolysing): zj316_1201.
  D-Glucose 1-phosphate <=> UDP-glucose. UTP + D-Glucose 1-phosphate <=> Diphosphate + UDP-glucose (R00289, EC 2.7.7.9). Catalysed by UTP--glucose-1-phosphate uridylyltransferase: galU (zj316_0818).
  N-Acetyl-alpha-D-glucosamine 1-phosphate => UDP-N-acetyl-alpha-D-glucosamine. UTP + N-Acetyl-alpha-D-glucosamine 1-phosphate <=> Diphosphate + UDP-N-acetyl-alpha-D-glucosamine (R00416, EC 2.7.7.23). Catalysed by bifunctional UDP-N-acetylglucosamine pyrophosphorylase / glucosamine-1-phosphate N-acetyltransferase: glmU (zj316_0634).

Other genes on the map
  galE4 (zj316_0110): UDP-glucose 4-epimerase [K01784; EC 5.1.3.2]
  galE1 (zj316_0777): UDP-glucose 4-epimerase [K01784; EC 5.1.3.2]
  cps2D (zj316_1222): UDP N-acetyl glucosamine 4-epimerase, NAD dependent [K01784; EC 5.1.3.2]
  cps4D (zj316_2108): UDP N-acetyl glucosamine 4-epimerase, NAD dependent [K01784; EC 5.1.3.2]
  zj316_2p01: Putative UDP-glucose 4-epimerase [K01784; EC 5.1.3.2]
  glf1 (zj316_1204): UDP-galactopyranose mutase [K01854; EC 5.4.99.9]
  glf2 (zj316_1249): UDP-galactopyranose mutase [K01854; EC 5.4.99.9]
  pmi (zj316_2351): Mannose-6-phosphate isomerase [K01809; EC 5.3.1.8]
